Cyanoamino acid metabolism in Pseudomonas putida KT2440
Subsystem of RA1 (SystemsBioinformatics/pub-data), a genome-scale metabolic model of Pseudomonas putida KT2440. It holds 10 reactions and 6 genes.

1. gamma-Amino-gamma-cyanobutanoate aminohydrolase (R01887), EC 3.5.5.1
   2 H2O + gamma-Amino-gamma-cyanobutanoate → Ammonia + Glutamate  (system)
   Genes: PP_0939 or PP_4463

2. (R)-Prunasin beta-D-glucohydrolase (R02558), EC 3.2.1.21, 3.2.1.118
   H2O + Prunasin ⇌ D-Glucose + Mandelonitrile  (system)
   Genes: PP_1403

3. amygdalin beta-glucosidase (R02985), EC 3.2.1.21, 3.2.1.117
   D-Glucose + Prunasin ⇌ H2O + Amygdalin  (system)
   Genes: PP_1403

4. alpha-Aminopropiononitrile aminohydrolase (R03542), EC 3.5.5.1
   2 H2O + alpha-Aminopropiononitrile → Ammonia + Alanine  (system)
   Genes: PP_0939 or PP_4463

5. (5-glutamyl)-peptide:amino-acid 5-glutamyltransferase (R03970), EC 2.3.2.2
   L-Glutamate + 3-Cyano-L-alanine → H2O + gamma-Glutamyl-beta-cyanoalanine  (system)
   Genes: PP_3535 or PP_4659

6. gamma-glutamyl-beta-aminopropiononitrile amidohydrolase (R03971), EC 2.3.2.2
   L-Glutamate + 3-Aminopropiononitrile → H2O + gamma-Glutamyl-beta-aminopropiononitrile  (system)
   Genes: PP_3535 or PP_4659

7. glycine:acceptor oxidoreductase (hydrogen-cyanide-forming) (R05704), EC 1.4.99.5
   2 Acceptor + Glycine ⇌ CO2 + 2 Reduced acceptor + Hydrogen cyanide  (system)
   Genes: PP_4456

8. beta-D-glucoside glucohydrolase (R10035), EC 3.2.1.21
   H2O + Dhurrin → beta-D-Glucose + (S)-4-Hydroxymandelonitrile  (system)
   Genes: PP_1403

9. beta-D-glucoside glucohydrolase (R10039), EC 3.2.1.21
   H2O + Lotaustralin → beta-D-Glucose + (2R)-2-Hydroxy-2-methylbutanenitrile  (system)
   Genes: PP_1403

10. beta-D-glucoside glucohydrolase (R10040), EC 3.2.1.21
   H2O + Linamarin → beta-D-Glucose + Acetone cyanohydrin  (system)
   Genes: PP_1403